One subsystem of Generated by homology with MetaCyc database (JunGeng/Microbiota-D3), a genome-scale metabolic model of an organism or community that the file does not name: 5 reactions and 5 genes.

1. FAD synthetase;FMN adenylyltransferase, EC 2.7.7.2
   ATP + FMN + H+ → FAD + diphosphate  (system)
   Genes: YP_007823840.1

2. 3,4-dihydroxy-2-butanone-4-phosphate synthase;3,4-dihydroxy-2-butanone 4-phosphate synthase;3,4 dihydroxy-2-butanone-4-phosphate synthase, EC 4.1.99.12
   D-ribulose 5-phosphate → 1-deoxy-L-glycero-tetrulose 4-phosphate + formate + H+  (system)
   Genes: YP_007823410.1

3. 6,7-dimethyl-8-ribityllumazine synthase, EC 2.5.1.78
   5-amino-6-(D-ribitylamino)uracil + 1-deoxy-L-glycero-tetrulose 4-phosphate → 6,7-dimethyl-8-(1-D-ribityl)lumazine + H+ + phosphate + 2 H2O  (system)
   Genes: YP_007823411.1

4. riboflavine synthetase;riboflavin synthase;riboflaving synthase, EC 2.5.1.9
   2 6,7-dimethyl-8-(1-D-ribityl)lumazine + H+ → 5-amino-6-(D-ribitylamino)uracil + riboflavin  (system)
   Genes: YP_007823409.1

5. 5-amino-6-(5-phospho-D-ribitylamino)uracil phosphatase, EC 3.1.3.104
   5-amino-6-(5-phospho-D-ribitylamino)uracil + H2O → 5-amino-6-(D-ribitylamino)uracil + phosphate  (system)
   Genes: YP_007824252.1

Subsystem: flavin biosynthesis II (archaea)